AGORA 1.03 Helicobacter pullorum MIT 98-5489: Tyrosine metabolism
Organism: Helicobacter pullorum MIT 98-5489
4 reactions and 2 genes.

1. Arogenate dehydrogenase (NAD+) (L_AROND)
   L-Arogenate + NAD+ <=> CO2 + NADH + L-tyrosine  (cytosol)
   Genes: 537972.5.peg.515

2. Tyrosine Transaminase (TYRTA), EC 2.6.1.1, 2.6.1.5, 2.6.1.57
   2-Oxoglutarate + L-tyrosine <=> 3-(4-hydroxyphenyl)pyruvate + L-glutamate(1-)  (cytosol)
   Genes: 537972.5.peg.381

3. prephenate dehydrogenase (PPND), EC 1.3.1.12
   NAD+ + Prephenate => 3-(4-hydroxyphenyl)pyruvate + CO2 + NADH  (cytosol)
   Genes: 537972.5.peg.515

4. PrephenateNADP+ oxidoreductase(decarboxylating) (PPND2), EC 1.3.1.13
   NADP+ + Prephenate => 3-(4-hydroxyphenyl)pyruvate + CO2 + NADPH  (cytosol)
   Genes: 537972.5.peg.515

Genes: 537972.5.peg.515, 537972.5.peg.381